A KEGG organism pathway
Organism: Salmonella enterica subsp. enterica serovar Typhimurium T000240 (Prokaryotes > Bacteria > Enterobacteria > Salmonella)
Genes are placed on KEGG's reference pathway by orthology. The organism may not use every step.

Genes:
  mraY (STMDT12_C01250): phospho-N-acetylmuramoyl-pentapeptide transferase [K01000; EC 2.7.8.13]
  dadX (STMDT12_C18230): alanine racemase [K01775; EC 5.1.1.1]
  alr (STMDT12_C43830): alanine racemase [K01775; EC 5.1.1.1]
  ddlB (STMDT12_C01300): D-alanine--D-alanine ligase B [K01921; EC 6.3.2.4]
  ddlA (STMDT12_C04420): D-alanine--D-alanine ligase A [K01921; EC 6.3.2.4]
  murF (STMDT12_C01240): UDP-N-acetylmuramoyl-tripeptide--D-alanyl-D-alanine ligase [K01929; EC 6.3.2.10]
  murG (STMDT12_C01280): undecaprenyldiphospho-muramoylpentapeptide beta-N-acetylglucosaminyltransferase [K02563; EC 2.4.1.227]
  STMDT12_C16190: D-alanyl-D-alanine dipeptidase [K08641; EC 3.4.13.22]

This pathway is Vancomycin resistance - Salmonella enterica subsp. enterica serovar Typhimurium T000240.
KEGG pathway sem01502
Class: Human Diseases > Drug resistance: antimicrobial

Vancomycin (VCM) is a glycopeptide antibiotic agent that inhibits the synthesis of peptidolgycan in the production of bacterial cell walls. It is active in most Gram-positive bacteria and acts by binding to the D-Ala-D-Ala C-terminus of pentapeptide, thus blocking the addition of subunits to the peptidoglycan backbone. The resistance to VCM was first described among enterococci in the late 1980s in Europe. Subsequently, vancomycin-resistant enteococci (VRE) have been observed in many countries. The genes encoding resistance are carried on plasmids that can tranfer themselves from cell to cell and on tranponsons that can jump from plamids to the chromosome. Up to now, at least six resistance operon types are characterized, namely VanA, VanB, VanC, VanD, VanE and VanG. The VanA and VanB operons are detected on plasmids or in the chromosome, whereas the rest are found in the chromosome. In addition, Streptomyces, which is non-pathogenic, non-glycopeptide-producing actinomycete, also shows high-level resistance to VCM. In Streptomyces, novel genes (vanK and vanJ) are characterized with no counterparts found in the resistance clusters of pathogenic bacteria. The expression of vancomycin resistance pathway is induced by the VanS-VanR two component system, and D-Ala-D-Lac or D-Ala-D-Ser dipsipeptides are formed in place of D-Ala-D-Ala dipeptide. Thus, VCM cannot bind to pentadepsipeptide[D-Lac] or pentadepsipeptide[D-Ser]. The D-Ala-D-Lac variation shows high levels of resistance to VCM, especially in VanA type, wheras the D-Ala-D-Ser variation shows low levels of resistance. The modified pepidoglycan can interact with cross-linking enzymes (PBPs), thus cell wall is successfully formed.

Related pathways:
  Peptidoglycan biosynthesis
